# Cardiolipin Biosynthesis CL(i-13:0/18:0/21:0/22:0) (SMP0240091)

Organism: Homo sapiens
Category: Metabolite Pathway / Metabolic

## Summary
Cardiolipin (CL) is an important component of the inner mitochondrial membrane where it constitutes about 20% of the total lipid composition. It is essential for the optimal function of numerous enzymes that are involved in mitochondrial energy metabolism (Wikipedia). Cardiolipin biosynthesis occurs mainly in the mitochondria, but there also exists an alternative synthesis route for CDP-diacylglycerol that takes place in the endoplasmic reticulum. This second route may supplement this pathway. All membrane-localized enzymes are coloured dark green in the image. First, dihydroxyacetone phosphate (or glycerone phosphate) from glycolysis is used by the cytosolic enzyme glycerol-3-phosphate dehydrogenase [NAD(+)] to synthesize sn-glycerol 3-phosphate. Second, the mitochondrial outer membrane enzyme glycerol-3-phosphate acyltransferase esterifies an acyl-group to the sn-1 position of sn-glycerol 3-phosphate to form 1-acyl-sn-glycerol 3-phosphate (lysophosphatidic acid or LPA). Third, the enzyme 1-acyl-sn-glycerol-3-phosphate acyltransferase converts LPA into phosphatidic acid (PA or 1,2-diacyl-sn-glycerol 3-phosphate) by esterifying an acyl-group to the sn-2 position of the glycerol backbone. PA is then transferred to the inner mitochondrial membrane to continue cardiolipin synthesis. Fourth, magnesium-dependent phosphatidate cytidylyltransferase catalyzes the conversion of PA into CDP-diacylglycerol. Fifth, CDP-diacylglycerol--glycerol-3-phosphate 3-phosphatidyltransferase synthesizes phosphatidylglycerophosphate (PGP). Sixth, phosphatidylglycerophosphatase and protein-tyrosine phosphatase dephosphorylates PGP to form phosphatidylglycerol (PG). Last, cardiolipin synthase catalyzes the synthesis of cardiolipin by transferring a phosphatidyl group from a second CDP-diacylglycerol to PG. It requires a divalent metal cation cofactor.

## Proteins
Glycerol-3-phosphate dehydrogenase [NAD(+)], cytoplasmic (GPD1, P21695); 1-Acyl-sn-glycerol-3-phosphate acyltransferase epsilon (AGPAT5, Q9NUQ2); Phosphatidate cytidylyltransferase 2 (CDS2, O95674); CDP-diacylglycerol--glycerol-3-phosphate 3-phosphatidyltransferase, mitochondrial (PGS1, Q32NB8); Phosphatidylglycerophosphatase and protein-tyrosine phosphatase 1 (PTPMT1, Q8WUK0); Cardiolipin synthase (CRLS1, Q9UJA2); Glycerol-3-phosphate acyltransferase

## Genes in the diagram
GPAM

## Metabolites
Coenzyme A; Cytidine monophosphate; Cytidine triphosphate; Dihydroxyacetone phosphate; Glycerol 3-phosphate; Hydrogen Ion; Isotridecanoyl-CoA; LysoPA(i-13:0/0:0); NAD; NADH; PG(16:0/16:0); Phosphate; Pyrophosphate; Stearoyl-CoA; Water

## Reactions among these elements
1. Dihydroxyacetone phosphate + NADH => Glycerol 3-phosphate + NAD; catalysed by Glycerol-3-phosphate dehydrogenase [NAD(+)], cytoplasmic (GPD1)
2. Isotridecanoyl-CoA + Glycerol 3-phosphate => Coenzyme A + LysoPA(i-13:0/0:0); catalysed by Glycerol-3-phosphate acyltransferase (GPAM)

## References
PMID 16678169, PMID 21173190, PMID 22409430, PMID 16460752, PMID 24549054, PMID 7772607, PMID 14702039, PMID 17974005